Pyrimidine catabolism in Enterobacter cloacae subsp cloacae ATCC 13047
Subsystem of AGORA2 Enterobacter cloacae subsp cloacae ATCC 13047, a genome-scale metabolic model of Enterobacter cloacae subsp cloacae ATCC 13047, version 2.01. It holds 16 reactions and 16 genes.

1. Cytosine Deaminase, EC 3.5.4.1
   cytosine + H2O + H+ → Ammonium + uracil  (cytosol)
   Genes: YP_003615217.1 or ECL_04741

2. Pyrimidine-Nucleoside Phosphorylase (Uracil), EC 2.4.2.2, 2.4.2.3
   phosphate + Uridine ⇌ alpha-D-Ribose 1-phosphate + uracil  (cytosol)
   Genes: YP_003615435.1 or ECL_04964

3. dCMP deaminase irreversible
   dCMP + H2O + H+ → dUMP + Ammonium  (cytosol)
   Genes: YP_003613945.1

4. 5-Nucleotidase (dUMP), EC 3.1.3.5, 3.1.3.89
   dUMP + H2O → Deoxyuridine + phosphate  (cytosol)
   Genes: ECL_01250 or ECL_04092

5. dCTP aminohydrolase (dUMP-forming)
   dCTP + 2 H2O → dUMP + Ammonium + Diphosphate  (cytosol)
   Genes: YP_003613937.1 or ECL_03454

6. Dihydropyrimidinase (5, 6-Dihydrouracil), EC 3.5.2.2
   5,6-dihydrouracil + H2O → N-carbamoyl-beta-alaninate + H+  (cytosol)
   Genes: ECL_00553

7. Dihydropyrimidinase (Dihydrothymine), EC 3.5.2.2
   5,6-dihydrothymine + H2O → 3-Ureidoisobutyrate + H+  (cytosol)
   Genes: ECL_00553

8. DUTP Diphosphatase, EC 3.6.1.-, 3.6.1.23, 3.6.1.9
   dUTP + H2O → dUMP + H+ + Diphosphate  (cytosol)
   Genes: (YP_003610638.1 or ECL_00121) or ECL_04383

9. 5-Methylcytosine aminohydrolase, EC 3.5.4.1
   5-Methylcytosine + H2O + H+ → Ammonium + Thymine  (cytosol)
   Genes: ECL_04741 or YP_003615217.1

10. Thymidine Phosphorylase, EC 2.4.2.2, 2.4.2.4
   phosphate + Thymidine ⇌ 2-Deoxy-D-ribose 1-phosphate + Thymine  (cytosol)
   Genes: YP_003611307.1 or ECL_00794

11. 5-Nucleotidase (UMP), EC 3.1.3.5
   H2O + UMP → phosphate + Uridine  (cytosol)
   Genes: ECL_01250

12. 5-Nucleotidase (dCMP), EC 3.1.3.5, 3.1.3.89
   dCMP + H2O → Deoxycytidine + phosphate  (cytosol)
   Genes: ECL_01250

13. Deoxycytidine Deaminase, EC 3.5.4.5
   Deoxycytidine + H2O + H+ → Deoxyuridine + Ammonium  (cytosol)
   Genes: (ECL_03454 or YP_003613937.1) or ECL_01277

14. 5-Nucleotidase (CMP), EC 3.1.3.5, 3.1.3.91
   CMP + H2O → Cytidine + phosphate  (cytosol)
   Genes: ECL_01250

15. Cytidine Deaminase, EC 3.5.4.5
   Cytidine + H2O + H+ → Ammonium + Uridine  (cytosol)
   Genes: (YP_003613937.1 or ECL_03454) or ECL_01277

16. 5-Nucleotidase (dTMP), EC 3.1.3.35, 3.1.3.5, 3.1.3.89
   dTMP + H2O → phosphate + Thymidine  (cytosol)
   Genes: ECL_01250